A KEGG organism pathway
Organism: Vibrio sp. J383 (Prokaryotes > Bacteria > other Gammaproteobacteria > Vibrio)
Genes are placed on KEGG's reference pathway by orthology. The organism may not use every step.
Only part of this genome's gene assignments is listed here.

[Reaction sequence 1 (genes listed for only part of it)]
Step 1: Oxaloacetate => Phosphoenolpyruvate. ATP + Oxaloacetate <=> ADP + Phosphoenolpyruvate + CO2 (R00341, EC 4.1.1.49). Catalysed by phosphoenolpyruvate carboxykinase (ATP): pckA (M4S28_01910).
Step 2: Phosphoenolpyruvate <=> 2-Phospho-D-glycerate. 2-Phospho-D-glycerate <=> Phosphoenolpyruvate + H2O (R00658, EC 4.2.1.11). Catalysed by enolase 1/2/3: eno (M4S28_15025).
Step 3: 2-Phospho-D-glycerate <=> 3-Phospho-D-glycerate (R01518, EC 5.4.2.12). Catalysed by 2,3-bisphosphoglycerate-independent phosphoglycerate mutase: gpmM (M4S28_02390).
Step 4: 3-Phospho-D-glycerate <=> 3-Phospho-D-glyceroyl phosphate. Reaction R01512.
Step 5: 3-Phospho-D-glyceroyl phosphate <=> D-Glyceraldehyde 3-phosphate. D-Glyceraldehyde 3-phosphate + Orthophosphate + NAD+ <=> 3-Phospho-D-glyceroyl phosphate + NADH + H+ (R01061, EC 1.2.1.12). Catalysed by glyceraldehyde 3-phosphate dehydrogenase (phosphorylating): M4S28_25175.
Step 6: D-Glyceraldehyde 3-phosphate <=> Glycerone phosphate (R01015, EC 5.3.1.1). Catalysed by triosephosphate isomerase (TIM): tpiA (M4S28_00120).
Step 7: Glycerone phosphate + D-Glyceraldehyde 3-phosphate <=> D-Fructose 1,6-bisphosphate. D-Fructose 1,6-bisphosphate <=> Glycerone phosphate + D-Glyceraldehyde 3-phosphate (R01068, EC 4.1.2.13). Catalysed by fructose-bisphosphate aldolase, class II: fbaA (M4S28_15200).
Step 8: D-Fructose 1,6-bisphosphate => D-Fructose 6-phosphate. D-Fructose 1,6-bisphosphate + H2O <=> D-Fructose 6-phosphate + Orthophosphate (R00762, EC 3.1.3.11). Catalysed by fructose-1,6-bisphosphatase II: glpX (M4S28_00005), glpX (M4S28_00095); fructose-1,6-bisphosphatase I: fbp (M4S28_15805).

[Reaction sequence 2 (genes listed for only part of it)]
Step 1: alpha-D-Glucose => alpha-D-Glucose 6-phosphate. Reaction R01786 or R02189 or R09085.
Step 2: alpha-D-Glucose 6-phosphate <=> D-Fructose 6-phosphate (R13199, EC 5.3.1.9). Catalysed by glucose-6-phosphate isomerase: pgi (M4S28_02720).
Step 3: D-Fructose 6-phosphate => D-Fructose 1,6-bisphosphate. ATP + D-Fructose 6-phosphate <=> ADP + D-Fructose 1,6-bisphosphate (R00756, EC 2.7.1.11). Catalysed by 6-phosphofructokinase 1: pfkA (M4S28_00130).
Step 4: D-Fructose 1,6-bisphosphate <=> Glycerone phosphate + D-Glyceraldehyde 3-phosphate. Reaction R01068 (fbaA), as in step 7 of reaction sequence 1.
Step 5: Glycerone phosphate <=> D-Glyceraldehyde 3-phosphate. Reaction R01015 (tpiA), as in step 6 of reaction sequence 1.
Step 6: D-Glyceraldehyde 3-phosphate <=> 3-Phospho-D-glyceroyl phosphate. Reaction R01061 (M4S28_25175), as in step 5 of reaction sequence 1.
Step 7: 3-Phospho-D-glyceroyl phosphate <=> 3-Phospho-D-glycerate. Reaction R01512.
Step 8: 3-Phospho-D-glycerate <=> 2-Phospho-D-glycerate. Reaction R01518 (gpmM), as in step 3 of reaction sequence 1.
Step 9: 2-Phospho-D-glycerate <=> Phosphoenolpyruvate. Reaction R00658 (eno), as in step 2 of reaction sequence 1.
Step 10: Phosphoenolpyruvate => Pyruvate. ATP + Pyruvate <=> ADP + Phosphoenolpyruvate (R00200, EC 2.7.1.40). Catalysed by pyruvate kinase: pykF (M4S28_03240), pyk (M4S28_12210).

[Further reactions]
* Pyruvate + Thiamin diphosphate => 2-(alpha-Hydroxyethyl)thiamine diphosphate. Pyruvate + Thiamin diphosphate <=> 2-(alpha-Hydroxyethyl)thiamine diphosphate + CO2 (R00014, EC 1.2.4.1). Catalysed by pyruvate dehydrogenase E1 component: aceE (M4S28_14680).
* 2-(alpha-Hydroxyethyl)thiamine diphosphate + Enzyme N6-(lipoyl)lysine <=> [Dihydrolipoyllysine-residue acetyltransferase] S-acetyldihydrolipoyllysine + Thiamin diphosphate (R03270, EC 1.2.4.1). Catalysed by pyruvate dehydrogenase E1 component: aceE.
* [Dihydrolipoyllysine-residue acetyltransferase] S-acetyldihydrolipoyllysine <=> Acetyl-CoA + Enzyme N6-(dihydrolipoyl)lysine. Acetyl-CoA + Enzyme N6-(dihydrolipoyl)lysine <=> CoA + [Dihydrolipoyllysine-residue acetyltransferase] S-acetyldihydrolipoyllysine (R02569, EC 2.3.1.12). Catalysed by pyruvate dehydrogenase E2 component (dihydrolipoyllysine-residue acetyltransferase): aceF (M4S28_14675).
* alpha-D-Glucose 6-phosphate <=> beta-D-Glucose 6-phosphate (R02739, EC 5.3.1.9). Catalysed by glucose-6-phosphate isomerase: pgi.
* alpha-D-Glucose 6-phosphate <=> beta-D-Fructose 6-phosphate (R02740, EC 5.3.1.9). Catalysed by glucose-6-phosphate isomerase: pgi.
* Acetate => Acetyl-CoA. ATP + Acetate + CoA <=> AMP + Diphosphate + Acetyl-CoA (R00235, EC 6.2.1.1). Catalysed by acetyl-CoA synthetase: acs (M4S28_00270).
* Ethanol <=> Acetaldehyde. Ethanol + NAD+ <=> Acetaldehyde + NADH + H+ (R00754, EC 1.1.1.1). Catalysed by acetaldehyde dehydrogenase / alcohol dehydrogenase: adhE (M4S28_12595).
* D-Glucose 1-phosphate <=> alpha-D-Glucose 6-phosphate (R00959, EC 5.4.2.2). Catalysed by phosphoglucomutase: pgm (M4S28_13115).
* D-Glucose => alpha-D-Glucose 6-phosphate. Protein N(pi)-phospho-L-histidine + D-Glucose <=> Protein histidine + alpha-D-Glucose 6-phosphate (R02738, EC 2.7.1.199). Catalysed by sugar PTS system EIIA component: crr (M4S28_13320); glucose PTS system EIICB or EIICBA component: ptsG (M4S28_12235).
* Salicin => Salicin 6-phosphate. Protein N(pi)-phospho-L-histidine + Salicin <=> Protein histidine + Salicin 6-phosphate (R04394, EC 2.7.1.-). Catalysed by sugar PTS system EIIA component: crr.
* Salicin 6-phosphate => beta-D-Glucose 6-phosphate. Salicin 6-phosphate + H2O <=> Salicyl alcohol + beta-D-Glucose 6-phosphate (R05134, EC 3.2.1.86). Catalysed by 6-phospho-beta-glucosidase: M4S28_19315.
* Arbutin => Arbutin 6-phosphate. Protein N(pi)-phospho-L-histidine + Arbutin <=> Protein histidine + Arbutin 6-phosphate (R05132, EC 2.7.1.-). Catalysed by sugar PTS system EIIA component: crr.
* Arbutin 6-phosphate => beta-D-Glucose 6-phosphate. Arbutin 6-phosphate + H2O <=> Hydroquinone + beta-D-Glucose 6-phosphate (R05133, EC 3.2.1.86). Catalysed by 6-phospho-beta-glucosidase: M4S28_19315.

This pathway is Glycolysis / Gluconeogenesis - Vibrio sp. J383.
KEGG pathway viz00010
Class: Metabolism > Carbohydrate metabolism

[Modules complete in this genome]
* Gluconeogenesis, oxaloacetate => fructose-6P (M00003)
